Lactobacillus reuteri strain 105d (Tjmoutinho/Lactobacillus): Naphthalene degradation
Organism: Limosilactobacillus reuteri
7 reactions and 5 genes.
The model file names no subsystems; reactions are grouped by the subsystem or pathway that their identifiers have in BiGG, VMH, KEGG or MetaCyc, so a group may be only a fragment of its pathway.

- H2O + NAD + 3-Methylsalicylaldehyde <-> NADH + 2 H+ + 3-Methylsalicylate in the cytosol. rxn04723 (EC 1.2.1.-), encoded by 1598_._343_._peg_._1869.
- NAD + (2-Naphthyl)methanol <-> NADH + H+ + 2-Naphthaldehyde in the cytosol. (2-naphthyl)methanol:NAD+ oxidoreductase (EC 1.1.1.1), encoded by 1598_._343_._peg_._1292 or 1598_._343_._peg_._1923 or 1598_._343_._peg_._579 or 1598_._343_._peg_._69.
- H2O + NAD + 2-Naphthaldehyde <-> NADH + 2 H+ + 2-Naphthoic acid in the cytosol. rxn04737 (EC 1.2.1.-), encoded by 1598_._343_._peg_._1869.
- H2O + NAD + Salicylaldehyde <-> NADH + 2 H+ + SALC in the cytosol. salicylaldehyde:NAD+ oxidoreductase (EC 1.2.1.-, 1.2.1.65), encoded by 1598_._343_._peg_._1869.
- NAD + 1-Naphthalenemethanol <-> NADH + H+ + 1-Naphthaldehyde in the cytosol. 1-hydroxymethylnaphthalene:NAD+ oxidoreductase (EC 1.1.1.1), encoded by 1598_._343_._peg_._1292 or 1598_._343_._peg_._1923 or 1598_._343_._peg_._579 or 1598_._343_._peg_._69.
- H2O + NAD + 1-Naphthaldehyde <-> NADH + 2 H+ + 1-Naphthoic acid in the cytosol. rxn04727 (EC 1.2.1.-), encoded by 1598_._343_._peg_._1869.
- H2O + NAD + 4-Hydroxymethylsalicylaldehyde <-> NADH + 2 H+ + 4-Hydroxymethylsalicylate in the cytosol. rxn04744 (EC 1.2.1.-), encoded by 1598_._343_._peg_._1869.